AGORA2 Enterococcus faecalis 7330948 5: Drug metabolism
Organism: Enterococcus faecalis 7330948 5
6 reactions and 7 genes.

reaction | equation | compartment | EC | gene rule | PMID
Alkaline Phosphatase (Fostamatinib) | O2 + R788 (Fostamatinib) -> CO2 + H+ + phosphate + R406 | cytosol | - | 1151204.3.2390.peg | -
Chloramphenicol Microbiota nitroreduction | Chloramphenicol + H+ + NADPH <-> H2O + NADP+ + Nitrosochloramphenicol | cytosol | - | 1151204.3.1476.peg | -
Clonazepam Microbiota nitroreduction | Clonazepam + 3 H+ + 3 NADPH <-> 7-Aminoclonazepam + 2 H2O + 3 NADP+ | cytosol | - | 1151204.3.1476.peg | -
Cytidine Deaminase (Gemcitabine) | Gemcitabine + H2O + H+ -> 2,2-Difluorodeoxyuridine + Ammonium | cytosol | - | 1151204.3.2607.peg | -
Cytosine Deaminase (5-Fluorocytosine) | 5-Fluorocytosine + H2O + H+ -> 5-Fluorouracil + Ammonium | cytosol | - | 1151204.3.10.peg or 1151204.3.1452.peg or 1151204.3.1464.peg or 1151204.3.9.peg | -
Nitrazepam Microbiota nitroreduction | 3 H+ + 3 NADPH + Nitrazepam, Benzalin, Neozepam <-> 7-Amino Nitrozepam + 2 H2O + 3 NADP+ | cytosol | - | 1151204.3.1476.peg | -

Genes: 1151204.3.2390.peg, 1151204.3.1476.peg, 1151204.3.2607.peg, 1151204.3.10.peg, 1151204.3.1452.peg, 1151204.3.1464.peg, 1151204.3.9.peg